Lactobacillus reuteri strain KLR3002 (Tjmoutinho/Lactobacillus): Atrazine degradation
Organism: Limosilactobacillus reuteri
4 reactions and 3 genes.
The model file names no subsystems; reactions are grouped by the subsystem or pathway that their identifiers have in BiGG, VMH, KEGG or MetaCyc, so a group may be only a fragment of its pathway.

- H2O + H+ + Cyromazine ⇌ NH3 + N-Cyclopropylammeline in the cytosol. rxn04779 (EC 3.5.4.-), encoded by 1598_._299_._peg_._657.
- H2O + H+ + N-Cyclopropylammeline ⇌ NH3 + N-Cyclopropylammelide in the cytosol. rxn04780 (EC 3.5.4.-), encoded by 1598_._299_._peg_._657.
- H2O + H+ + N-Cyclopropylammelide ⇌ Cyanuric acid + Cyclopropylamine in the cytosol. rxn04781 (EC 3.5.4.-), encoded by 1598_._299_._peg_._657.
- H2O + Biuret ⇌ NH3 + Allophanate in the cytosol. biuret amidohydrolase (EC 3.5.1.84), encoded by 1598_._299_._peg_._2020 or 1598_._299_._peg_._643.